Vitamin B12 metabolism in Lactobacillus gasseri CECT 5714
Subsystem of AGORA2 Lactobacillus gasseri CECT 5714, a genome-scale metabolic model of Lactobacillus gasseri CECT 5714, version 2.01. It holds 14 reactions and 4 genes.
Reactions are grouped by the subsystem they have in other AGORA2 strains.

- Adenosyl cobyrinate diamide + 4 ATP + 4 L-glutamine + 4 H2O => adenosyl-cobyric acid + 4 ADP + 4 L-glutamate + 4 H+ + 4 phosphate in the cytoplasm. adenosylcobyric acid synthase (glutamine-hydrolysing) (EC 6.3.5.10), encoded by WP_003657336.1. MetaNetX MNXR81554.
- adenosyl-cobyric acid + 1-Aminopropan-2-ol <=> Adenosyl cobinamide + H2O in the cytoplasm. adenosylcobinamide amidohydrolase (EC 3.5.1.90), encoded by WP_003655359.1 or WP_003655393.1. MetaNetX MNXR81558.
- Adenosyl cobinamide + ATP => Adenosyl cobinamide phosphate + ADP + H+ in the cytoplasm. Adenosyl cobinamide kinase (EC 2.7.1.156), no gene assigned. MetaNetX MNXR81559.
- Adenosyl cobinamide phosphate + GTP + H+ => Adenosine-GDP-cobinamide + Diphosphate in the cytoplasm. Adenosyl cobinamide phosphate guanyltransferase (EC 2.7.1.156), no gene assigned. MetaNetX MNXR356.
- Adenosine-GDP-cobinamide + N1-(alpha-D-ribosyl)-5,6-dimethylbenzimidazole => Adenosylcobalamin + GMP + H+ in the cytoplasm. Adenosylcobalamin 5-phosphate synthase (EC 3.1.3.73), no gene assigned. MetaNetX MNXR81563.
- ATP + Cobinamide + H+ <=> Adenosyl cobinamide + triphosphate(5-) in the cytoplasm. Cobinamide adenyltransferase (EC 2.5.1.17), no gene assigned. MetaNetX MNXR81868.
- cobalt-precorrin 8 <=> Cobyrinate in the cytoplasm. precorrin-8X methylmutase (EC 5.4.1.2), encoded by WP_003657280.1. MetaNetX MNXR82041.
- 2 S-Adenosyl-L-methionine + Coproporphyrinogen III => 2 CO2 + 2 5-Deoxyadenosine + 2 L-methionine + Protoporphyrinogen IX in the cytoplasm. Oxygen Independent coproporphyrinogen-III oxidase (EC 1.3.99.22), no gene assigned. MetaNetX MNXR1273.
- 3 Fumarate + Protoporphyrinogen IX => Protoporphyrin + 3 Succinate in the cytoplasm. protoporphyrinogen oxidase (anaerobic) (EC 1.3.3.4), no gene assigned. MetaNetX MNXR69778.
- H+ + Precorrin 8 => Hydrogenobyrinate in the cytoplasm. precorrin-8X methylmutase (EC 5.4.1.2), encoded by WP_003657280.1. MetaNetX MNXR83577.
- N1-(5-Phospho-alpha-D-ribosyl)-5,6-dimethylbenzimidazole + H2O => phosphate + N1-(alpha-D-ribosyl)-5,6-dimethylbenzimidazole in the cytoplasm. alpha-ribazole 5-phosphate phosphatase (EC 3.1.3.-), no gene assigned. MetaNetX MNXR4671.
- 2 S-Adenosyl-L-methionine + Uroporphyrinogen III => 2 S-Adenosyl-L-homocysteine + dihydrosirohydrochlorin + H+ in the cytoplasm. uroporphyrinogen methyltransferase (EC 2.1.1.107), no gene assigned. MetaNetX MNXR5286.
- dihydrosirohydrochlorin + NAD+ => H+ + NADH + sirohydrochlorin in the cytoplasm. sirohydrochlorin dehydrogenase (NAD) (EC 1.3.1.76, 2.1.1.107), no gene assigned. MetaNetX MNXR69898.
- Fe2+ + sirohydrochlorin => 3 H+ + Siroheme in the cytoplasm. sirohydrochlorin ferrochelatase (EC 2.1.1.107, 1.3.1.76, 4.99.1.4), no gene assigned. MetaNetX MNXR69900.

Genes: WP_003655359.1, WP_003655393.1, WP_003657336.1, WP_003657280.1